Phospholipid Biosynthesis CL(15:0/10:0/15:0/10:0) (SMP0655670)

Organism: Oxalobacter formigenes OXCC13
Category: Metabolite Pathway / Metabolic
Propagated by homology from SMP0001820

Description:
Phospholipids are membrane components in E. coli. The major phospholipids of E. coli are phosphatidylethanolamine, phosphatidylglycerol, and cardiolipin. All phospholipids contain sn-glycerol-3-phosphate esterified with fatty acids at the sn-1 and sn-2 positions. The reaction starts from a glycerone phosphate (dihydroxyacetone phosphate) produced in glycolysis. The glycerone phosphate is transformed into an sn-glycerol 3-phosphate (glycerol 3 phosphate) by NADPH-driven glycerol-3-phosphate dehydrogenase. sn-Glycerol 3-phosphate is transformed to a 1-acyl-sn-glycerol 3-phosphate (lysophosphatidic acid). This can be achieved by an sn-glycerol-3-phosphate acyltransferase that interacts either with a long-chain acyl-CoA or with an acyl-[acp]. The 1-acyl-sn-glycerol 3-phosphate is transformed into a 1,2-diacyl-sn-glycerol 3-phosphate (phosphatidic acid) through a 1-acylglycerol-3-phosphate O-acyltransferase. This compound is then converted into a CPD-diacylglycerol through a CTP phosphatidate cytididyltransferase. CPD-diacylglycerol can be transformed either into an L-1-phosphatidylserine or an L-1-phosphatidylglycerol-phosphate through a phosphatidylserine synthase or a phosphatidylglycerophosphate synthase, respectively. The L-1-phosphatidylserine transforms into L-1-phosphatidylethanolamine through a phosphatidylserine decarboxylase. On the other hand, L-1-phosphatidylglycerol-phosphate gets transformed into an L-1-phosphatidyl-glycerol through a phosphatidylglycerophosphatase. These 2 products combine to produce a cardiolipin and an ethanolamine. The L-1 phosphatidyl-glycerol can also interact with cardiolipin synthase resulting in a glycerol and a cardiolipin.